One subsystem of Lactobacillus rhamnosus strain Lrh26 (Tjmoutinho/Lactobacillus), a genome-scale metabolic model of Lacticaseibacillus rhamnosus: 6 reactions and 8 genes.
The model file names no subsystems; reactions are grouped by the subsystem or pathway that their identifiers have in BiGG, VMH, KEGG or MetaCyc, so a group may be only a fragment of its pathway.

1. L-arogenate:2-oxoglutarate aminotransferase, EC 2.6.1.57, 2.6.1.78
   Oxaloacetate + Pretyrosine <=> L-Aspartate + Prephenate  (cytosol)
   Genes: 47715_._142_._peg_._2958 or 47715_._142_._peg_._765

2. N-(5-Phospho-D-ribosyl)anthranilate:pyrophosphate phosphoribosyl-transferase, EC 2.4.2.18
   Anthranilate + PRPP => PPi + H+ + N-5-phosphoribosyl-anthranilate  (cytosol)
   Genes: 47715_._142_._peg_._183

3. N-(5-Phospho-beta-D-ribosyl)anthranilate ketol-isomerase, EC 5.3.1.24
   N-5-phosphoribosyl-anthranilate <=> 1-(2-carboxyphenylamino)-1-deoxyribulose 5-phosphate  (cytosol)
   Genes: 47715_._142_._peg_._185 or 47715_._142_._peg_._186

4. 1-(2-Carboxyphenylamino)-1-deoxy-D-ribulose-5-phosphate carboxy-lyase(cyclizing), EC 4.1.1.48
   H+ + 1-(2-carboxyphenylamino)-1-deoxyribulose 5-phosphate => H2O + CO2 + Indoleglycerol phosphate  (cytosol)
   Genes: 47715_._142_._peg_._184

5. (1S,2R)-1-C-(indol-3-yl)glycerol 3-phosphate D-glyceraldehyde-3-phosphate-lyase, EC 4.1.2.8, 4.2.1.20
   Indoleglycerol phosphate <=> Glyceraldehyde3-phosphate + indol  (cytosol)
   Genes: 47715_._142_._peg_._187 and 47715_._142_._peg_._188

6. L-serine hydro-lyase (adding indole; L-tryptophan-forming), EC 4.2.1.122, 4.2.1.20
   L-Serine + indol => H2O + L-Tryptophan  (cytosol)
   Genes: 47715_._142_._peg_._187 and 47715_._142_._peg_._188

Subsystem: Phenylalanine, tyrosine and tryptophan biosynthesis